AGORA2 Streptococcus equinus ATCC 9812: genome-scale metabolic model of Streptococcus equinus ATCC 9812 (version 2.01)
AGORA2 reconstructs the metabolism of human-associated microbes: drafts from KBase/ModelSEED refined with the DEMETER pipeline (Heinken et al. 2023, PMID 36658342).

The model has 968 reactions, 879 metabolites and 650 genes. Metabolites by compartment: cytosol 767, extracellular space 112.

Subsystems (reactions, genes):
- Exchange/demand reaction: 123, 115
- Transport, extracellular: 119, 95
- Glycerophospholipid metabolism: 109, 12
- Fatty acid synthesis: 78, 5
- Nucleotide interconversion: 61, 28
- Cell wall biosynthesis: 47, 18
- Glycolysis/gluconeogenesis: 29, 34
- Pyrimidine synthesis: 23, 18
- Folate metabolism: 22, 18
- Methionine and cysteine metabolism: 21, 22
- Valine, leucine, and isoleucine metabolism: 18, 11
- Peptide metabolism: 18, 3
- Starch and sucrose metabolism: 16, 13
- Pyruvate metabolism: 14, 17
- Arginine and proline metabolism: 13, 15
- Aminosugar metabolism: 12, 10
- Glycine, serine, alanine, and threonine metabolism: 12, 10
- Histidine metabolism: 12, 12
- Purine synthesis: 11, 10
- Vitamin B2 metabolism: 11, 10
- Phenylalanine metabolism: 11, 16
- Pentose phosphate pathway: 11, 10
- Tryptophan metabolism: 10, 12
- CoA synthesis: 10, 10
- Vitamin B6 metabolism: 9, 10
- Thiamine metabolism: 9, 13
- NAD metabolism: 9, 8
- Lysine metabolism: 8, 7
- Purine catabolism: 8, 6
- Alanine and aspartate metabolism: 8, 15
- Citric acid cycle: 7, 5
- Glutamate metabolism: 7, 8
- Urea cycle: 5, 4
- Pyrimidine catabolism: 5, 5
- Squalene and cholesterol synthesis: 5, 5
- Fructose and mannose metabolism: 5, 4
- Galactose metabolism: 5, 4
- Nucleotide salvage pathway: 4, 4
- Glutathione metabolism: 4, 5
- Plant polysaccharide degradation: 4, 3
- Bile acid metabolism: 4, 1
- Butanoate metabolism: 3, 6
- Drug metabolism: 3, 2
- Tetrahydrobiopterin metabolism: 3, 3
- Cholesterol metabolism: 3, 1
- Inositol phosphate metabolism: 3, 1
- Propanoate metabolism: 3, 3
- Tyrosine metabolism: 3, 8
- Unassigned: 3, 2
- Benzoate degradation: 2, 2
- Fatty acid oxidation: 2, 3
- Reactions with no subsystem: 2, 8
- Biotin metabolism: 2, 3
- Terpenoid backbone biosynthesis: 2, 2
- Nucleotide sugar metabolism: 2, 3
- Lipopolysaccharide biosynthesis: 2, 2
- Miscellaneous: 2, 2
- ROS detoxification: 2, 2
- Aminobenzoate degradation: 1, 1
- Heme synthesis: 1, 1
- tRNA Charging: 1, 1
- Biosynthesis of siderophore group nonribosomal peptides: 1, 2
- Glyoxylate and dicarboxylate metabolism: 1, 1
- Oxidative phosphorylation: 1, 1
- Pentose and glucuronate interconversions: 1, 1
- Lipoate metabolism: 1, 1
- Sulfur metabolism: 1, 2

Biomass reaction biomass527: 0.0078094 acyl carrier protein + 0.092476 Peptidoglycan polymer (n subunits) + 0.50006 L-alanine + 0.0078094 S-Adenosyl-L-methionine + 0.28827 L-arginine + 0.23468 L-asparagine + 0.23468 L-aspartate + 40.1701 ATP + 0.0078094 calcium(2+) + 0.0078094 Chloride + 0.0078094 Coenzyme A + 0.0078094 Co2+ + 0.12988 CTP + 0.0078094 Cu2+ + 0.08898 L-cysteine + 0.84127 dCTP + 0.84127 dGTP + DNA replication + 0.0078094 Flavin adenine dinucleotide oxidized + 0.0078094 Fe2+ + 0.0078094 Fe3+ + 0.25601 L-glutamine + 0.25601 L-glutamate + 0.5958 Glycine + 0.001806 glycerol teichoic acid (n=45), linked, unsubstituted + 0.001806 glycerol teichoic acid (n=45), linked, D-ala substituted + 0.001806 glycerol teichoic acid (n=45), linked, glucose substituted + 0.2091 GTP + 34.7965 Water + 0.092623 L-histidine + 0.28255 L-isoleucine + 0.0078094 potassium + 0.43866 L-leucine + 0.33355 L-lysine + 0.14934 L-methionine + 0.0078094 magnesium + 0.0078094 Mn2+ + 0.0078094 Nicotinamide adenine dinucleotide + 0.0078094 Nicotinamide adenine dinucleotide phosphate + 0.18056 L-phenylalanine + 0.21543 L-proline + Protein biosynthesis + 0.0078094 Pyridoxal 5-phosphate + 0.0078094 Riboflavin + RNA transcription + 0.2097 L-serine + 0.0078094 sulfate + 0.001885 minor teichoic acid (acetylgalactosamine glucose phosphate, n=30) + 0.24665 L-threonine + 0.055157 L-tryptophan + 0.13425 L-tyrosine + 0.092476 Undecaprenyl diphosphate + 0.14027 UTP + 0.4116 L-valine + 0.0078094 Zinc => 0.092476 Peptidoglycan polymer (n-1 subunits) + 40 ADP + 0.0078094 apoprotein + Produced biomass + 0.81841 dATP + 0.81841 dTTP + 40 proton + 39.9922 hydrogenphosphate + 0.60365 Diphosphate